NADH to cytochrome bd oxidase electron transfer II in an organism or community that the file does not name
Subsystem of filtered-Reactions.tbl (DriesClose/Validation-PaRMMoSaHN), a genome-scale metabolic model of an organism or community that the file does not name. It holds 3 reactions and 5 genes.

- H+ + NADH + Q → NAD + QH2 in the cytosol. NADH:ubiquinone oxidoreductase (EC 7.1.1.2, 1.6.5.3), encoded by EABAIN_01915 or EABAIN_04430 or EABAIN_04435.
- 2 H+ [cytosol] + 0.5 O2 [cytosol] + Ubiquinol-8 [cytosol] → H2O [cytosol] + 2 H+ [extracellular space] + Ubiquinone-8 [cytosol]. cytochrome oxidase bd (ubiquinol-8: 2 protons) (periplasm) (EC 7.1.1.7, 1.10.3.14), encoded by EABAIN_03855 and EABAIN_03860.
- 4 H+ [cytosol] + O2 [cytosol] + 2 Ubiquinol-8 [cytosol] → 2 H2O [cytosol] + 4 H+ [extracellular space] + 2 Ubiquinone-8 [cytosol]. ubiquinol oxidase (EC 7.1.1.7, 1.10.3.14), encoded by EABAIN_03855 and EABAIN_03860.

Genes: EABAIN_01915, EABAIN_04430, EABAIN_04435, EABAIN_03855, EABAIN_03860